gapfilled_cpd03422_c0 (C-CoMP-STC/GEM-mit1002): Glycerolipid metabolism
Organism: an organism or community that the file does not name
5 reactions and 8 genes.
The model file names no subsystems; reactions are grouped by the subsystem or pathway that their identifiers have in BiGG, VMH, KEGG or MetaCyc, so a group may be only a fragment of its pathway.

1. ATP:glycerol 3-phosphotransferase (rxn00615_c0), EC 2.7.1.30
   ATP + Glycerol → ADP + H+ + Glycerol-3-phosphate  (cytosol)
   Genes: 191

2. Glycerol:NAD+ oxidoreductase (rxn00763_c0), EC 1.1.1.-, 1.1.1.1, 1.1.1.21
   NAD + Glycerol ⇌ NADH + H+ + D-Glyceraldehyde  (cytosol)
   Genes: 616 or 1394 or 3149 or 358 or 1446

3. D-Glyceraldehyde:NAD+ oxidoreductase (rxn01286_c0), EC 1.2.1.3
   H2O + NAD + D-Glyceraldehyde → NADH + 2 H+ + Glycerate  (cytosol)
   Genes: 517 or 3212

4. propane-1,3-diol:NAD+ 1-oxidoreductase (rxn02235_c0), EC 1.1.1.202
   NAD + 1,3-Propanediol ⇌ NADH + H+ + 3-Hydroxypropanal  (cytosol)

5. glycerol:NAD+ 2-oxidoreductase (rxn00762_c0), EC 1.1.1.6
   NAD + Glycerol ⇌ NADH + H+ + Glycerone  (cytosol)

Genes: 191, 616, 1394, 3149, 358, 1446, 517, 3212